# Metabolic pathways - Pantoea sp. SOD02 (part 2 of 7)
KEGG pathway panz01100
Organism: Pantoea sp. SOD02 (Prokaryotes > Bacteria > Enterobacteria > Pantoea)
Derived from the reference map by orthology, which does not show that the pathway is active here.
Only part of this genome's gene assignments is listed here.

[Pimeloyl-ACP biosynthesis, BioC-BioH pathway, malonyl-ACP => pimeloyl-ACP (module M00572, complete in this genome)]
1) Malonyl-[acyl-carrier protein] <=> Malonyl-[acp] methyl ester. S-Adenosyl-L-methionine + Malonyl-[acyl-carrier protein] <=> S-Adenosyl-L-homocysteine + Malonyl-[acp] methyl ester (R09543, EC 2.1.1.197). Catalysed by malonyl-CoA O-methyltransferase: bioC (NR302_06105).
2) Malonyl-[acp] methyl ester <=> 3-Ketoglutaryl-[acp] methyl ester. Malonyl-[acp] methyl ester + Malonyl-[acyl-carrier protein] <=> 3-Ketoglutaryl-[acp] methyl ester + CO2 + Acyl-carrier protein (R10115, EC 2.3.1.179, 2.3.1.41). Catalysed by 3-oxoacyl-[acyl-carrier-protein] synthase I: NR302_07420; 3-oxoacyl-[acyl-carrier-protein] synthase II: fabF.
3) 3-Ketoglutaryl-[acp] methyl ester <=> 3-Hydroxyglutaryl-[acp] methyl ester. 3-Ketoglutaryl-[acp] methyl ester + NADPH + H+ <=> 3-Hydroxyglutaryl-[acp] methyl ester + NADP+ (R10116, EC 1.1.1.100). Catalysed by 3-oxoacyl-[acyl-carrier protein] reductase: NR302_02635.
4) 3-Hydroxyglutaryl-[acp] methyl ester <=> Enoylglutaryl-[acp] methyl ester. 3-Hydroxyglutaryl-[acp] methyl ester <=> Enoylglutaryl-[acp] methyl ester + H2O (R10117, EC 4.2.1.59). Catalysed by 3-hydroxyacyl-[acyl-carrier-protein] dehydratase: fabZ.
5) Enoylglutaryl-[acp] methyl ester <=> Glutaryl-[acp] methyl ester. Enoylglutaryl-[acp] methyl ester + NADPH + H+ <=> Glutaryl-[acp] methyl ester + NADP+ (R10118, EC 1.3.1.10). Catalysed by enoyl-[acyl-carrier protein] reductase I: fabI.
6) Glutaryl-[acp] methyl ester <=> 3-Ketopimeloyl-[acp] methyl ester. Glutaryl-[acp] methyl ester + Malonyl-[acyl-carrier protein] <=> 3-Ketopimeloyl-[acp] methyl ester + CO2 + Acyl-carrier protein (R10119, EC 2.3.1.179, 2.3.1.41). Catalysed by 3-oxoacyl-[acyl-carrier-protein] synthase I: NR302_07420; 3-oxoacyl-[acyl-carrier-protein] synthase II: fabF.
7) 3-Ketopimeloyl-[acp] methyl ester <=> 3-Hydroxypimeloyl-[acp] methyl ester. 3-Ketopimeloyl-[acp] methyl ester + NADPH + H+ <=> 3-Hydroxypimeloyl-[acp] methyl ester + NADP+ (R10120, EC 1.1.1.100). Catalysed by 3-oxoacyl-[acyl-carrier protein] reductase: NR302_02635.
8) 3-Hydroxypimeloyl-[acp] methyl ester <=> Enoylpimeloyl-[acp] methyl ester. 3-Hydroxypimeloyl-[acp] methyl ester <=> Enoylpimeloyl-[acp] methyl ester + H2O (R10121, EC 4.2.1.59). Catalysed by 3-hydroxyacyl-[acyl-carrier-protein] dehydratase: fabZ.
9) Enoylpimeloyl-[acp] methyl ester <=> Pimeloyl-[acyl-carrier protein] methyl ester. Enoylpimeloyl-[acp] methyl ester + NADPH + H+ <=> Pimeloyl-[acyl-carrier protein] methyl ester + NADP+ (R10122, EC 1.3.1.10). Catalysed by enoyl-[acyl-carrier protein] reductase I: fabI.
10) Pimeloyl-[acyl-carrier protein] methyl ester <=> Pimeloyl-[acyl-carrier protein]. Pimeloyl-[acyl-carrier protein] methyl ester + H2O <=> Pimeloyl-[acyl-carrier protein] + Methanol (R09725, EC 3.1.1.85). Catalysed by pimeloyl-[acyl-carrier protein] methyl ester esterase: bioH (NR302_18075).

[Valine/isoleucine biosynthesis, pyruvate => valine / 2-oxobutanoate => isoleucine (module M00019, complete in this genome)]
1) Pyruvate <=> (S)-2-Acetolactate. (S)-2-Acetolactate + CO2 <=> 2 Pyruvate (R00226, EC 2.2.1.6). Catalysed by acetolactate synthase I/II/III large subunit: ilvI (NR302_03615), ilvG (NR302_18695); acetolactate synthase I/III small subunit: ilvN (NR302_03620); acetolactate synthase II small subunit: ilvM (NR302_18690).
2) (S)-2-Acetolactate <=> 3-Hydroxy-3-methyl-2-oxobutanoic acid (R05071, EC 1.1.1.86). Catalysed by ketol-acid reductoisomerase: ilvC (NR302_18665).
3) 3-Hydroxy-3-methyl-2-oxobutanoic acid => (R)-2,3-Dihydroxy-3-methylbutanoate. (R)-2,3-Dihydroxy-3-methylbutanoate + NADP+ <=> 3-Hydroxy-3-methyl-2-oxobutanoic acid + NADPH + H+ (R04440, EC 1.1.1.86). Catalysed by ketol-acid reductoisomerase: ilvC.
  Alternative to steps 2-3: (S)-2-Acetolactate => (R)-2,3-Dihydroxy-3-methylbutanoate. (R)-2,3-Dihydroxy-3-methylbutanoate + NADP+ <=> (S)-2-Acetolactate + NADPH + H+ (R04439, EC 1.1.1.86). Catalysed by ketol-acid reductoisomerase: ilvC.
4) (R)-2,3-Dihydroxy-3-methylbutanoate <=> 3-Methyl-2-oxobutanoic acid. (R)-2,3-Dihydroxy-3-methylbutanoate <=> 3-Methyl-2-oxobutanoic acid + H2O (R04441, EC 4.2.1.9). Catalysed by dihydroxy-acid dehydratase: ilvD (NR302_18680).
5) 3-Methyl-2-oxobutanoic acid <=> L-Valine. Reaction R01214.
6) New starting compound: 2-Oxobutanoate <=> (S)-2-Aceto-2-hydroxybutanoate. Pyruvate + 2-Oxobutanoate <=> (S)-2-Aceto-2-hydroxybutanoate + CO2 (R08648, EC 2.2.1.6). Catalysed by acetolactate synthase I/II/III large subunit: ilvI, ilvG; acetolactate synthase I/III small subunit: ilvN; acetolactate synthase II small subunit: ilvM.
7) (S)-2-Aceto-2-hydroxybutanoate <=> (R)-3-Hydroxy-3-methyl-2-oxopentanoate (R05069, EC 1.1.1.86). Catalysed by ketol-acid reductoisomerase: ilvC.
8) (R)-3-Hydroxy-3-methyl-2-oxopentanoate => (R)-2,3-Dihydroxy-3-methylpentanoate. (R)-2,3-Dihydroxy-3-methylpentanoate + NADP+ <=> (R)-3-Hydroxy-3-methyl-2-oxopentanoate + NADPH + H+ (R05068, EC 1.1.1.86). Catalysed by ketol-acid reductoisomerase: ilvC.
9) (R)-2,3-Dihydroxy-3-methylpentanoate <=> (S)-3-Methyl-2-oxopentanoic acid. (R)-2,3-Dihydroxy-3-methylpentanoate <=> (S)-3-Methyl-2-oxopentanoic acid + H2O (R05070, EC 4.2.1.9). Catalysed by dihydroxy-acid dehydratase: ilvD.
10) (S)-3-Methyl-2-oxopentanoic acid <=> L-Isoleucine. Reaction R02199.

[KDO2-lipid A biosynthesis, Raetz pathway, LpxL-LpxM type (module M00060, complete in this genome)]
1) UDP-N-acetyl-alpha-D-glucosamine <=> UDP-3-O-(3-hydroxytetradecanoyl)-N-acetylglucosamine. (3R)-3-Hydroxytetradecanoyl-[acyl-carrier protein] + UDP-N-acetyl-alpha-D-glucosamine <=> Acyl-carrier protein + UDP-3-O-(3-hydroxytetradecanoyl)-N-acetylglucosamine (R04567, EC 2.3.1.129). Catalysed by UDP-N-acetylglucosamine acyltransferase: lpxA (NR302_04100).
2) UDP-3-O-(3-hydroxytetradecanoyl)-N-acetylglucosamine <=> UDP-3-O-(3-hydroxytetradecanoyl)-D-glucosamine. UDP-3-O-(3-hydroxytetradecanoyl)-N-acetylglucosamine + H2O <=> UDP-3-O-(3-hydroxytetradecanoyl)-D-glucosamine + Acetate (R04587, EC 3.5.1.108). Catalysed by UDP-3-O-[3-hydroxymyristoyl] N-acetylglucosamine deacetylase: lpxC (NR302_03705).
3) UDP-3-O-(3-hydroxytetradecanoyl)-D-glucosamine <=> UDP-2,3-bis(3-hydroxytetradecanoyl)glucosamine. UDP-3-O-(3-hydroxytetradecanoyl)-D-glucosamine + (3R)-3-Hydroxytetradecanoyl-[acyl-carrier protein] <=> UDP-2,3-bis(3-hydroxytetradecanoyl)glucosamine + Acyl-carrier protein (R04550, EC 2.3.1.191). Catalysed by UDP-3-O-[3-hydroxymyristoyl] glucosamine N-acyltransferase: lpxD (NR302_04090).
4) UDP-2,3-bis(3-hydroxytetradecanoyl)glucosamine <=> Lipid X. Reaction R04549.
5) UDP-2,3-bis(3-hydroxytetradecanoyl)glucosamine + Lipid X <=> Lipid A disaccharide. UDP-2,3-bis(3-hydroxytetradecanoyl)glucosamine + Lipid X <=> UDP + Lipid A disaccharide (R04606, EC 2.4.1.182). Catalysed by lipid-A-disaccharide synthase: lpxB (NR302_04105).
6) Lipid A disaccharide <=> 2,3,2'3'-Tetrakis(3-hydroxytetradecanoyl)-D-glucosaminyl-1,6-beta-D-glucosamine 1,4'-bisphosphate. ATP + Lipid A disaccharide <=> ADP + 2,3,2'3'-Tetrakis(3-hydroxytetradecanoyl)-D-glucosaminyl-1,6-beta-D-glucosamine 1,4'-bisphosphate (R04657, EC 2.7.1.130). Catalysed by tetraacyldisaccharide 4'-kinase: lpxK (NR302_06920).
7) 2,3,2'3'-Tetrakis(3-hydroxytetradecanoyl)-D-glucosaminyl-1,6-beta-D-glucosamine 1,4'-bisphosphate <=> 3-Deoxy-D-manno-octulosonyl-lipid IV(A). 2,3,2'3'-Tetrakis(3-hydroxytetradecanoyl)-D-glucosaminyl-1,6-beta-D-glucosamine 1,4'-bisphosphate + CMP-3-deoxy-D-manno-octulosonate <=> 3-Deoxy-D-manno-octulosonyl-lipid IV(A) + CMP (R04658, EC 2.4.99.12). Catalysed by 3-deoxy-D-manno-octulosonic-acid transferase: waaA (NR302_19055).
8) 3-Deoxy-D-manno-octulosonyl-lipid IV(A) <=> KDO2-lipid IVA. 3-Deoxy-D-manno-octulosonyl-lipid IV(A) + CMP-3-deoxy-D-manno-octulosonate <=> KDO2-lipid IVA + CMP (R05074, EC 2.4.99.13). Catalysed by 3-deoxy-D-manno-octulosonic-acid transferase: waaA.
9) KDO2-lipid IVA <=> Lauroyl-KDO2-lipid IV(A). Dodecanoyl-[acyl-carrier protein] + KDO2-lipid IVA <=> Lauroyl-KDO2-lipid IV(A) + Acyl-carrier protein (R05146, EC 2.3.1.241). Catalysed by Kdo2-lipid IVA lauroyltransferase/acyltransferase: NR302_07485.
10) Lauroyl-KDO2-lipid IV(A) <=> KDO2-lipid A. Tetradecanoyl-[acp] + Lauroyl-KDO2-lipid IV(A) <=> KDO2-lipid A + Acyl-carrier protein (R05075, EC 2.3.1.243). Catalysed by lauroyl-Kdo2-lipid IVA myristoyltransferase: lpxM (NR302_10895).

[Ubiquinone biosynthesis, prokaryotes, chorismate (+ polyprenyl-PP) => ubiquinol (module M00117, complete in this genome)]
1) Chorismate <=> 4-Hydroxybenzoate. 4-Hydroxybenzoate + Pyruvate <=> Chorismate (R01302, EC 4.1.3.40). Catalysed by chorismate lyase: ubiC (NR302_01535).
2) 4-Hydroxybenzoate + all-trans-Polyprenyl diphosphate <=> 4-Hydroxy-3-polyprenylbenzoate. all-trans-Polyprenyl diphosphate + 4-Hydroxybenzoate <=> 4-Hydroxy-3-polyprenylbenzoate + Diphosphate (R05000, EC 2.5.1.39). Catalysed by 4-hydroxybenzoate polyprenyltransferase: ubiA (NR302_01540).
3) 4-Hydroxy-3-polyprenylbenzoate <=> 2-Polyprenylphenol. 2-Polyprenylphenol + CO2 <=> 4-Hydroxy-3-polyprenylbenzoate (R04985, EC 4.1.1.98). Catalysed by 4-hydroxy-3-polyprenylbenzoate decarboxylase: ubiD (NR302_01005).
4) 2-Polyprenylphenol <=> 2-Polyprenyl-6-hydroxyphenol. 2-Polyprenylphenol + NADPH + H+ + Oxygen <=> 2-Polyprenyl-6-hydroxyphenol + NADP+ + H2O (R08768, EC 1.14.13.240). Catalysed by 2-polyprenylphenol 6-hydroxylase: ubiI (NR302_15415).
5) 2-Polyprenyl-6-hydroxyphenol <=> 2-Polyprenyl-6-methoxyphenol. 2-Polyprenyl-6-hydroxyphenol + S-Adenosyl-L-methionine <=> 2-Polyprenyl-6-methoxyphenol + S-Adenosyl-L-homocysteine (R08769, EC 2.1.1.222). Catalysed by 2-polyprenyl-6-hydroxyphenyl methylase / 3-demethylubiquinone-9 3-methyltransferase: ubiG (NR302_12915).
6) 2-Polyprenyl-6-methoxyphenol <=> 2-Methoxy-6-all-trans-polyprenyl-1,4-benzoquinol. 2-Polyprenyl-6-methoxyphenol + Oxygen <=> 2-Methoxy-6-all-trans-polyprenyl-1,4-benzoquinol + H2O (R12658, EC 1.14.13.-). Catalysed by 2-octaprenyl-6-methoxyphenol hydroxylase: ubiH (NR302_15420).
7) 2-Methoxy-6-all-trans-polyprenyl-1,4-benzoquinol <=> 5-Methoxy-2-methyl-3-(all-trans-polyprenyl)benzene-1,4-diol. S-Adenosyl-L-methionine + 2-Methoxy-6-all-trans-polyprenyl-1,4-benzoquinol <=> S-Adenosyl-L-homocysteine + 5-Methoxy-2-methyl-3-(all-trans-polyprenyl)benzene-1,4-diol (R09737, EC 2.1.1.201). Catalysed by demethylmenaquinone methyltransferase / 2-methoxy-6-polyprenyl-1,4-benzoquinol methylase: ubiE (NR302_00960).
8) 5-Methoxy-2-methyl-3-(all-trans-polyprenyl)benzene-1,4-diol <=> 3-Demethylubiquinol. 5-Methoxy-2-methyl-3-(all-trans-polyprenyl)benzene-1,4-diol + Reduced acceptor + Oxygen <=> 3-Demethylubiquinol + Acceptor + H2O (R12067, EC 1.14.99.60). Catalysed by 3-demethoxyubiquinol 3-hydroxylase: ubiF (NR302_05695).
9) 3-Demethylubiquinol <=> Ubiquinol. S-Adenosyl-L-methionine + 3-Demethylubiquinol <=> S-Adenosyl-L-homocysteine + Ubiquinol (R12657, EC 2.1.1.64). Catalysed by 2-polyprenyl-6-hydroxyphenyl methylase / 3-demethylubiquinone-9 3-methyltransferase: ubiG.

[Methionine biosynthesis, aspartate => homoserine => methionine (module M00017, complete in this genome)]
1) L-Aspartate <=> 4-Phospho-L-aspartate. ATP + L-Aspartate <=> ADP + 4-Phospho-L-aspartate (R00480, EC 2.7.2.4). Catalysed by aspartate kinase: lysC (NR302_01295); bifunctional aspartokinase / homoserine dehydrogenase 1: thrA (NR302_03395).
2) 4-Phospho-L-aspartate <=> L-Aspartate 4-semialdehyde. L-Aspartate 4-semialdehyde + Orthophosphate + NADP+ <=> 4-Phospho-L-aspartate + NADPH + H+ (R02291, EC 1.2.1.11). Catalysed by aspartate-semialdehyde dehydrogenase: asd (NR302_01315).
3) L-Aspartate 4-semialdehyde <=> L-Homoserine. L-Homoserine + NAD+ <=> L-Aspartate 4-semialdehyde + NADH + H+ (R01773, EC 1.1.1.3). Catalysed by bifunctional aspartokinase / homoserine dehydrogenase 1: thrA. Alternatively: L-Homoserine + NADP+ <=> L-Aspartate 4-semialdehyde + NADPH + H+ (R01775, EC 1.1.1.3). Catalysed by bifunctional aspartokinase / homoserine dehydrogenase 1: thrA.
4) L-Homoserine <=> O-Succinyl-L-homoserine. Succinyl-CoA + L-Homoserine <=> CoA + O-Succinyl-L-homoserine (R01777, EC 2.3.1.46). Catalysed by homoserine O-succinyltransferase/O-acetyltransferase: metA (NR302_01235).
5) O-Succinyl-L-homoserine <=> L-Cystathionine. O-Succinyl-L-homoserine + L-Cysteine <=> L-Cystathionine + Succinate (R03260, EC 2.5.1.48). Catalysed by cystathionine gamma-synthase: metB (NR302_18830).
6) From the product of step 3: L-Homoserine <=> O-Phospho-L-homoserine. ATP + L-Homoserine <=> ADP + O-Phospho-L-homoserine (R01771, EC 2.7.1.39). Catalysed by homoserine kinase: thrB (NR302_03400).
7) O-Phospho-L-homoserine <=> L-Cystathionine. Reaction R13363.
8) L-Cystathionine <=> L-Homocysteine. L-Cystathionine + H2O <=> L-Homocysteine + Ammonia + Pyruvate (R01286, EC 4.4.1.13). Catalysed by cysteine-S-conjugate beta-lyase: metC (NR302_16175).
9) L-Homocysteine <=> L-Methionine. 5-Methyltetrahydrofolate + L-Homocysteine <=> Tetrahydrofolate + L-Methionine (R00946, EC 2.1.1.13). Catalysed by 5-methyltetrahydrofolate--homocysteine methyltransferase: metH (NR302_01260).

[Deoxyribonucleotide biosynthesis, ADP/GDP/CDP/UDP => dATP/dGTP/dCTP/dUTP (module M00053, complete in this genome)]
1) ADP <=> dADP. dADP + Thioredoxin disulfide + H2O <=> Thioredoxin + ADP (R02017, EC 1.17.4.1). Catalysed by ribonucleoside-diphosphate reductase alpha chain: nrdA (NR302_12920), nrdE (NR302_14570); ribonucleoside-diphosphate reductase beta chain: nrdB (NR302_12925), nrdF (NR302_14575).
2) dADP <=> dATP. ATP + dADP <=> ADP + dATP (R01137, EC 2.7.4.6). Catalysed by nucleoside-diphosphate kinase: ndk (NR302_14105).
3) New starting compound: GDP <=> dGDP. dGDP + Thioredoxin disulfide + H2O <=> GDP + Thioredoxin (R02019, EC 1.17.4.1). Catalysed by ribonucleoside-diphosphate reductase alpha chain: nrdA, nrdE; ribonucleoside-diphosphate reductase beta chain: nrdB, nrdF.
4) dGDP <=> dGTP. ATP + dGDP <=> ADP + dGTP (R01857, EC 2.7.4.6). Catalysed by nucleoside-diphosphate kinase: ndk.
5) New starting compound: CDP <=> dCDP. dCDP + Thioredoxin disulfide + H2O <=> Thioredoxin + CDP (R02024, EC 1.17.4.1). Catalysed by ribonucleoside-diphosphate reductase alpha chain: nrdA, nrdE; ribonucleoside-diphosphate reductase beta chain: nrdB, nrdF.
6) dCDP <=> dCTP. ATP + dCDP <=> ADP + dCTP (R02326, EC 2.7.4.6). Catalysed by nucleoside-diphosphate kinase: ndk.
7) New starting compound: UDP <=> dUDP. dUDP + Thioredoxin disulfide + H2O <=> Thioredoxin + UDP (R02018, EC 1.17.4.1). Catalysed by ribonucleoside-diphosphate reductase alpha chain: nrdA, nrdE; ribonucleoside-diphosphate reductase beta chain: nrdB, nrdF.
8) dUDP <=> dUTP. ATP + dUDP <=> ADP + dUTP (R02331, EC 2.7.4.6). Catalysed by nucleoside-diphosphate kinase: ndk.

[Glycolysis (Embden-Meyerhof pathway), glucose => pyruvate (module M00001, complete in this genome)]
1) alpha-D-Glucose <=> alpha-D-Glucose 6-phosphate. ATP + alpha-D-Glucose <=> ADP + alpha-D-Glucose 6-phosphate (R01786, EC 2.7.1.2). Catalysed by glucokinase: glk (NR302_13490).
2) alpha-D-Glucose 6-phosphate <=> D-Fructose 6-phosphate (R13199, EC 5.3.1.9). Catalysed by glucose-6-phosphate isomerase: pgi (NR302_01285).
3) D-Fructose 6-phosphate <=> D-Fructose 1,6-bisphosphate. Reaction R00756 or R05805.
4) D-Fructose 1,6-bisphosphate <=> Glycerone phosphate + D-Glyceraldehyde 3-phosphate (R01068, EC 4.1.2.13). Catalysed by fructose-bisphosphate aldolase, class I: fbaB (NR302_12455).
5) Glycerone phosphate <=> D-Glyceraldehyde 3-phosphate. Reaction R01015.
6) D-Glyceraldehyde 3-phosphate <=> 3-Phospho-D-glyceroyl phosphate. D-Glyceraldehyde 3-phosphate + Orthophosphate + NAD+ <=> 3-Phospho-D-glyceroyl phosphate + NADH + H+ (R01061, EC 1.2.1.12). Catalysed by glyceraldehyde 3-phosphate dehydrogenase (phosphorylating): gapA (NR302_10545), gap (NR302_11325).
7) 3-Phospho-D-glyceroyl phosphate <=> 3-Phospho-D-glycerate. ATP + 3-Phospho-D-glycerate <=> ADP + 3-Phospho-D-glyceroyl phosphate (R01512, EC 2.7.2.3). Catalysed by phosphoglycerate kinase: pgk (NR302_15500).
8) 3-Phospho-D-glycerate <=> 2-Phospho-D-glycerate. 2-Phospho-D-glycerate <=> 3-Phospho-D-glycerate (R01518, EC 5.4.2.11). Catalysed by 2,3-bisphosphoglycerate-dependent phosphoglycerate mutase: gpmA (NR302_06025); 2,3-bisphosphoglycerate-dependent phosphoglycerate mutase: gpmB (NR302_03370).
9) 2-Phospho-D-glycerate <=> Phosphoenolpyruvate. 2-Phospho-D-glycerate <=> Phosphoenolpyruvate + H2O (R00658, EC 4.2.1.11). Catalysed by enolase 1/2/3: eno (NR302_14970).
10) Phosphoenolpyruvate <=> Pyruvate. ATP + Pyruvate <=> ADP + Phosphoenolpyruvate (R00200, EC 2.7.1.40). Catalysed by pyruvate kinase: pykF (NR302_08560), pyk (NR302_10885).

[C5 isoprenoid biosynthesis, non-mevalonate pathway (module M00096, complete in this genome)]
1) D-Glyceraldehyde 3-phosphate + Pyruvate <=> 1-Deoxy-D-xylulose 5-phosphate. Pyruvate + D-Glyceraldehyde 3-phosphate <=> 1-Deoxy-D-xylulose 5-phosphate + CO2 (R05636, EC 2.2.1.7). Catalysed by 1-deoxy-D-xylulose-5-phosphate synthase: dxs (NR302_04945).
2) 1-Deoxy-D-xylulose 5-phosphate <=> 2-C-Methyl-D-erythritol 4-phosphate. 2-C-Methyl-D-erythritol 4-phosphate + NADP+ <=> 1-Deoxy-D-xylulose 5-phosphate + NADPH + H+ (R05688, EC 1.1.1.267). Catalysed by 1-deoxy-D-xylulose-5-phosphate reductoisomerase: ispC (NR302_04060).
3) 2-C-Methyl-D-erythritol 4-phosphate <=> 4-(Cytidine 5'-diphospho)-2-C-methyl-D-erythritol. Reaction R05633.
4) 4-(Cytidine 5'-diphospho)-2-C-methyl-D-erythritol <=> 2-Phospho-4-(cytidine 5'-diphospho)-2-C-methyl-D-erythritol. 4-(Cytidine 5'-diphospho)-2-C-methyl-D-erythritol + ATP <=> 2-Phospho-4-(cytidine 5'-diphospho)-2-C-methyl-D-erythritol + ADP (R05634, EC 2.7.1.148). Catalysed by 4-diphosphocytidyl-2-C-methyl-D-erythritol kinase: ispE (NR302_11185).
5) 2-Phospho-4-(cytidine 5'-diphospho)-2-C-methyl-D-erythritol <=> 2-C-Methyl-D-erythritol 2,4-cyclodiphosphate. 2-Phospho-4-(cytidine 5'-diphospho)-2-C-methyl-D-erythritol <=> 2-C-Methyl-D-erythritol 2,4-cyclodiphosphate + CMP (R05637, EC 4.6.1.12). Catalysed by 2-C-methyl-D-erythritol 2,4-cyclodiphosphate synthase: ispF (NR302_14890).
6) 2-C-Methyl-D-erythritol 2,4-cyclodiphosphate <=> 1-Hydroxy-2-methyl-2-butenyl 4-diphosphate. 2-C-Methyl-D-erythritol 2,4-cyclodiphosphate + 2 Reduced ferredoxin <=> 1-Hydroxy-2-methyl-2-butenyl 4-diphosphate + H2O + 2 Oxidized ferredoxin (R08689, EC 1.17.7.1). Catalysed by (E)-4-hydroxy-3-methylbut-2-enyl-diphosphate synthase: ispG (NR302_14085). Alternatively: 1-Hydroxy-2-methyl-2-butenyl 4-diphosphate + H2O + Oxidized flavodoxin <=> 2-C-Methyl-D-erythritol 2,4-cyclodiphosphate + Reduced flavodoxin (R10859, EC 1.17.7.3). Catalysed by (E)-4-hydroxy-3-methylbut-2-enyl-diphosphate synthase: ispG.
7) 1-Hydroxy-2-methyl-2-butenyl 4-diphosphate <=> Isopentenyl diphosphate. 1-Hydroxy-2-methyl-2-butenyl 4-diphosphate + 2 Reduced ferredoxin + 2 H+ <=> Isopentenyl diphosphate + 2 Oxidized ferredoxin + H2O (R05884, EC 1.17.7.4). Catalysed by 4-hydroxy-3-methylbut-2-en-1-yl diphosphate reductase: ispH (NR302_03485).
8) Isopentenyl diphosphate <=> Dimethylallyl diphosphate (R01123, EC 5.3.3.2). Catalysed by isopentenyl-diphosphate Delta-isomerase: idi (NR302_06280).

[Siroheme biosynthesis, glutamyl-tRNA => siroheme (module M00846, complete in this genome)]
1) L-Glutamyl-tRNA(Glu) <=> (S)-4-Amino-5-oxopentanoate. Reaction R04109 (hemA), as in step 2 of module M00121.
2) (S)-4-Amino-5-oxopentanoate <=> 5-Aminolevulinate. Reaction R02272 (hemL), as in step 3 of module M00121.
3) 5-Aminolevulinate <=> Porphobilinogen. Reaction R00036 (hemB), as in step 4 of module M00121.
4) Porphobilinogen <=> Hydroxymethylbilane. Reaction R00084 (hemC), as in step 5 of module M00121.
5) Hydroxymethylbilane <=> Uroporphyrinogen III. Reaction R03165 (hemD), as in step 6 of module M00121.
6) Uroporphyrinogen III <=> Precorrin 2. 2 S-Adenosyl-L-methionine + Uroporphyrinogen III <=> 2 S-Adenosyl-L-homocysteine + Precorrin 2 (R03194, EC 2.1.1.107). Catalysed by uroporphyrin-III C-methyltransferase / precorrin-2 dehydrogenase / sirohydrochlorin ferrochelatase: cysG (NR302_14925), cysG (NR302_17940); uroporphyrin-III C-methyltransferase: hemX (NR302_00820).
7) Precorrin 2 <=> Sirohydrochlorin. Precorrin 2 + NAD+ <=> Sirohydrochlorin + NADH + H+ (R03947, EC 1.3.1.76). Catalysed by uroporphyrin-III C-methyltransferase / precorrin-2 dehydrogenase / sirohydrochlorin ferrochelatase: cysG.
8) Sirohydrochlorin <=> Siroheme. Siroheme + 2 H+ <=> Fe2+ + Sirohydrochlorin (R02864, EC 4.99.1.4). Catalysed by uroporphyrin-III C-methyltransferase / precorrin-2 dehydrogenase / sirohydrochlorin ferrochelatase: cysG.

[PreQ1 biosynthesis, GTP => 7-Aminomethyl-7-deazaguanine (module M00988, complete in this genome)]
1) GTP <=> Formamidopyrimidine nucleoside triphosphate. Reaction R00428 (folE), as in step 1 of module M00126.
2) Formamidopyrimidine nucleoside triphosphate <=> 2,5-Diaminopyrimidine nucleoside triphosphate. Reaction R05046 (folE), as in step 2 of module M00126.
3) 2,5-Diaminopyrimidine nucleoside triphosphate <=> 2,5-Diamino-6-(5'-triphosphoryl-3',4'-trihydroxy-2'-oxopentyl)-amino-4-oxopyrimidine. Reaction R05048 (folE), as in step 3 of module M00126.
4) 2,5-Diamino-6-(5'-triphosphoryl-3',4'-trihydroxy-2'-oxopentyl)-amino-4-oxopyrimidine <=> 7,8-Dihydroneopterin 3'-triphosphate. Reaction R04639 (folE), as in step 4 of module M00126.
5) 7,8-Dihydroneopterin 3'-triphosphate <=> 6-Carboxy-5,6,7,8-tetrahydropterin. 7,8-Dihydroneopterin 3'-triphosphate + H2O <=> 6-Carboxy-5,6,7,8-tetrahydropterin + Acetaldehyde + Triphosphate (R09959, EC 4.1.2.50). Catalysed by 6-pyruvoyltetrahydropterin/6-carboxytetrahydropterin synthase: queD (NR302_14955).
6) 6-Carboxy-5,6,7,8-tetrahydropterin <=> 7-Carboxy-7-carbaguanine. 6-Carboxy-5,6,7,8-tetrahydropterin <=> 7-Carboxy-7-carbaguanine + Ammonia (R10002, EC 4.3.99.3). Catalysed by 7-carboxy-7-deazaguanine synthase: queE (NR302_14965).
7) 7-Carboxy-7-carbaguanine <=> 7-Cyano-7-carbaguanine. 2 ATP + Ammonia + 7-Carboxy-7-carbaguanine <=> 2 AMP + 2 Diphosphate + 7-Cyano-7-carbaguanine (R09978, EC 6.3.4.20). Catalysed by 7-cyano-7-deazaguanine synthase: queC (NR302_05080).
8) 7-Cyano-7-carbaguanine <=> 7-Aminomethyl-7-carbaguanine. 7-Aminomethyl-7-carbaguanine + 2 NADP+ <=> 7-Cyano-7-carbaguanine + 2 NADPH + 2 H+ (R07605, EC 1.7.1.13). Catalysed by 7-cyano-7-deazaguanine reductase: queF (NR302_15055).

[Gluconeogenesis, oxaloacetate => fructose-6P (module M00003, complete in this genome)]
1) Oxaloacetate <=> Phosphoenolpyruvate. ATP + Oxaloacetate <=> ADP + Phosphoenolpyruvate + CO2 (R00341, EC 4.1.1.49). Catalysed by phosphoenolpyruvate carboxykinase (ATP): pckA (NR302_18040).
2) Phosphoenolpyruvate <=> 2-Phospho-D-glycerate. Reaction R00658 (eno), as in step 9 of module M00001.
3) 2-Phospho-D-glycerate <=> 3-Phospho-D-glycerate. Reaction R01518 (gpmA, gpmB), as in step 8 of module M00001.
4) 3-Phospho-D-glycerate <=> 3-Phospho-D-glyceroyl phosphate. Reaction R01512 (pgk), as in step 7 of module M00001.
5) 3-Phospho-D-glyceroyl phosphate <=> D-Glyceraldehyde 3-phosphate. Reaction R01061 (gapA, gap), as in step 6 of module M00001.
6) D-Glyceraldehyde 3-phosphate <=> Glycerone phosphate. Reaction R01015.
7) Glycerone phosphate + D-Glyceraldehyde 3-phosphate <=> D-Fructose 1,6-bisphosphate. Reaction R01068 (fbaB), as in step 4 of module M00001.
8) D-Fructose 1,6-bisphosphate <=> D-Fructose 6-phosphate. D-Fructose 1,6-bisphosphate + H2O <=> D-Fructose 6-phosphate + Orthophosphate (R00762, EC 3.1.3.11). Catalysed by fructose-1,6-bisphosphatase II: glpX (NR302_18890); fructose-1,6-bisphosphatase I: fbp (NR302_17085).

[Lysine biosynthesis, succinyl-DAP pathway, aspartate => lysine (module M00016, complete in this genome)]
1) L-Aspartate <=> 4-Phospho-L-aspartate. Reaction R00480 (lysC, thrA), as in step 1 of module M00017.
2) 4-Phospho-L-aspartate <=> L-Aspartate 4-semialdehyde. Reaction R02291 (asd), as in step 2 of module M00017.
3) L-Aspartate 4-semialdehyde <=> (2S,4S)-4-Hydroxy-2,3,4,5-tetrahydrodipicolinate. Reaction R10147.
4) (2S,4S)-4-Hydroxy-2,3,4,5-tetrahydrodipicolinate <=> 2,3,4,5-Tetrahydrodipicolinate. 2,3,4,5-Tetrahydrodipicolinate + NAD+ + H2O <=> (2S,4S)-4-Hydroxy-2,3,4,5-tetrahydrodipicolinate + NADH + H+ (R04198, EC 1.17.1.8). Catalysed by 4-hydroxy-tetrahydrodipicolinate reductase: dapB (NR302_03490). Alternatively: 2,3,4,5-Tetrahydrodipicolinate + NADP+ + H2O <=> (2S,4S)-4-Hydroxy-2,3,4,5-tetrahydrodipicolinate + NADPH + H+ (R04199, EC 1.17.1.8). Catalysed by 4-hydroxy-tetrahydrodipicolinate reductase: dapB.
5) 2,3,4,5-Tetrahydrodipicolinate <=> N-Succinyl-2-L-amino-6-oxoheptanedioate. Succinyl-CoA + 2,3,4,5-Tetrahydrodipicolinate + H2O <=> CoA + N-Succinyl-2-L-amino-6-oxoheptanedioate (R04365, EC 2.3.1.117). Catalysed by 2,3,4,5-tetrahydropyridine-2,6-dicarboxylate N-succinyltransferase: dapD (NR302_04025).
6) N-Succinyl-2-L-amino-6-oxoheptanedioate <=> N-Succinyl-LL-2,6-diaminoheptanedioate. Reaction R04475.
7) N-Succinyl-LL-2,6-diaminoheptanedioate <=> LL-2,6-Diaminoheptanedioate. Reaction R02734.
8) LL-2,6-Diaminoheptanedioate <=> meso-2,6-Diaminoheptanedioate (R02735, EC 5.1.1.7). Catalysed by diaminopimelate epimerase: dapF (NR302_00845).
9) meso-2,6-Diaminoheptanedioate <=> L-Lysine. meso-2,6-Diaminoheptanedioate <=> L-Lysine + CO2 (R00451, EC 4.1.1.20). Catalysed by diaminopimelate decarboxylase: lysA (NR302_15285).

[UDP-MurNAc biosynthesis, Fru-6P => UDP-MurNAc (module M00995, complete in this genome)]
1) D-Fructose 6-phosphate <=> D-Glucosamine 6-phosphate. L-Glutamine + D-Fructose 6-phosphate <=> L-Glutamate + D-Glucosamine 6-phosphate (R00768, EC 2.6.1.16). Catalysed by glutamine---fructose-6-phosphate transaminase (isomerizing): glmS (NR302_19585).
2) D-Glucosamine 6-phosphate <=> alpha-D-Glucosamine 1-phosphate. alpha-D-Glucosamine 1-phosphate <=> D-Glucosamine 6-phosphate (R02060, EC 5.4.2.10). Catalysed by phosphoglucosamine mutase: glmM (NR302_02570).
3) alpha-D-Glucosamine 1-phosphate <=> N-Acetyl-alpha-D-glucosamine 1-phosphate. Acetyl-CoA + alpha-D-Glucosamine 1-phosphate <=> CoA + N-Acetyl-alpha-D-glucosamine 1-phosphate (R05332, EC 2.3.1.157). Catalysed by bifunctional UDP-N-acetylglucosamine pyrophosphorylase / glucosamine-1-phosphate N-acetyltransferase: glmU (NR302_19580).
4) N-Acetyl-alpha-D-glucosamine 1-phosphate <=> UDP-N-acetyl-alpha-D-glucosamine. UTP + N-Acetyl-alpha-D-glucosamine 1-phosphate <=> Diphosphate + UDP-N-acetyl-alpha-D-glucosamine (R00416, EC 2.7.7.23). Catalysed by bifunctional UDP-N-acetylglucosamine pyrophosphorylase / glucosamine-1-phosphate N-acetyltransferase: glmU.
5) UDP-N-acetyl-alpha-D-glucosamine <=> UDP-N-acetyl-3-(1-carboxyvinyl)-D-glucosamine. Phosphoenolpyruvate + UDP-N-acetyl-alpha-D-glucosamine <=> UDP-N-acetyl-3-(1-carboxyvinyl)-D-glucosamine + Orthophosphate (R00660, EC 2.5.1.7). Catalysed by UDP-N-acetylglucosamine 1-carboxyvinyltransferase: murA (NR302_02435).
6) UDP-N-acetyl-3-(1-carboxyvinyl)-D-glucosamine <=> UDP-N-acetylmuramate. UDP-N-acetylmuramate + NAD+ <=> UDP-N-acetyl-3-(1-carboxyvinyl)-D-glucosamine + NADH + H+ (R03191, EC 1.3.1.98). Catalysed by UDP-N-acetylmuramate dehydrogenase: murB (NR302_01065). Alternatively: UDP-N-acetylmuramate + NADP+ <=> UDP-N-acetyl-3-(1-carboxyvinyl)-D-glucosamine + NADPH + H+ (R03192, EC 1.3.1.98). Catalysed by UDP-N-acetylmuramate dehydrogenase: murB.

[Citrate cycle, first carbon oxidation, oxaloacetate => 2-oxoglutarate (module M00010, complete in this genome)]
1) Oxaloacetate + Acetyl-CoA <=> Citrate. Reaction R00351.
2) Citrate <=> Isocitrate. Citrate <=> cis-Aconitate + H2O (R01325, EC 4.2.1.3). Catalysed by aconitate hydratase 2 / 2-methylisocitrate dehydratase: acnB (NR302_03825); aconitate hydratase A / 2-methylisocitrate dehydratase: acnA (NR302_10255). Then: Isocitrate <=> cis-Aconitate + H2O (R01900, EC 4.2.1.3). Catalysed by aconitate hydratase 2 / 2-methylisocitrate dehydratase: acnB; aconitate hydratase A / 2-methylisocitrate dehydratase: acnA. Alternatively: Citrate <=> Isocitrate (R01324, EC 4.2.1.3). Catalysed by aconitate hydratase 2 / 2-methylisocitrate dehydratase: acnB; aconitate hydratase A / 2-methylisocitrate dehydratase: acnA.
3) Isocitrate <=> 2-Oxoglutarate. Isocitrate + NADP+ <=> Oxalosuccinate + NADPH + H+ (R01899, EC 1.1.1.42). Catalysed by isocitrate dehydrogenase: icd (NR302_07865). Then: Oxalosuccinate <=> 2-Oxoglutarate + CO2 (R00268, EC 1.1.1.42). Catalysed by isocitrate dehydrogenase: icd. Alternatively: Isocitrate + NADP+ <=> 2-Oxoglutarate + CO2 + NADPH + H+ (R00267, EC 1.1.1.42). Catalysed by isocitrate dehydrogenase: icd.

[Citrate cycle, second carbon oxidation, 2-oxoglutarate => oxaloacetate (module M00011, complete in this genome)]
1) 2-Oxoglutarate + Enzyme N6-(lipoyl)lysine => [Dihydrolipoyllysine-residue succinyltransferase] S-succinyldihydrolipoyllysine. 2-Oxoglutarate + Thiamin diphosphate <=> 3-Carboxy-1-hydroxypropyl-ThPP + CO2 (R00621, EC 1.2.4.2). Catalysed by 2-oxoglutarate dehydrogenase E1 component: sucA (NR302_05890). Then: 3-Carboxy-1-hydroxypropyl-ThPP + Enzyme N6-(lipoyl)lysine <=> [Dihydrolipoyllysine-residue succinyltransferase] S-succinyldihydrolipoyllysine + Thiamin diphosphate (R03316, EC 1.2.4.2). Catalysed by 2-oxoglutarate dehydrogenase E1 component: sucA. Alternatively: 2-Oxoglutarate + Enzyme N6-(lipoyl)lysine <=> [Dihydrolipoyllysine-residue succinyltransferase] S-succinyldihydrolipoyllysine + CO2 (R01700, EC 1.2.4.2). Catalysed by 2-oxoglutarate dehydrogenase E1 component: sucA.
